Core_model_1_0_0_alpha (Subasree514/Flux_Simulations): UMP biosynthesis I
Organism: an organism or community that the file does not name
4 reactions.

- CARBAMOYL-P + L-ASPARTATE => CARBAMYUL-L-ASPARTATE + H+ + Pi in the plastid. ASPCARBTRANS-RXN:Aspartate carbamoyltransferase (EC 2.1.3.2), no gene assigned.
- CARBAMYUL-L-ASPARTATE + H+ => DI-H-OROTATE + H2O in the plastid. DIHYDROOROT-RXN:Dihydroorotase (EC 3.5.2.3), no gene assigned.
- Orotate + PRPP => OROTIDINE-5-PHOSPHATE + PPi in the plastid. OROPRIBTRANS-RXN:Orotate phosphoribosyltransferase (EC 2.4.2.10), no gene assigned.
- OROTIDINE-5-PHOSPHATE + H+ => CARBON-DIOXIDE + UMP in the plastid. OROTPDECARB-RXN:Orotidine-5'-phosphate decarboxylase (EC 4.1.1.23), no gene assigned.